Organism: Escherichia coli K-12 MG1655
Source: ECMDB

Reactions of these enzymes among the pathway's metabolites
1. Dihydroxyacetone phosphate + Hydrogen Ion + NADPH => NADP + Glycerol 3-phosphate; enzyme: Glycerol-3-phosphate dehydrogenase [NAD(P)+] (gpsA)
2. DG(19:1(9Z)/18:1(9Z)/0:0) + Hydrogen Ion + Cytidine triphosphate => Pyrophosphate + CDP-DG(19:1(9Z)/18:1(9Z)); enzyme: Phosphatidate cytidylyltransferase (cdsA)
3. CDP-DG(19:1(9Z)/18:1(9Z)) + Glycerol 3-phosphate => Hydrogen Ion + Cytidine monophosphate + PGP(18:1(9Z)/18:1(9Z)); enzyme: CDP-diacylglycerol--glycerol-3-phosphate 3-phosphatidyltransferase (pgsA)
4. Water + PGP(16:1(9Z)/16:1(9Z)) => Phosphate + PG(16:1(9Z)/16:1(9Z)); enzyme: Phosphatidylglycerophosphatase A (pgpA), Phosphatidylglycerophosphatase B (pgpB)
5. PS(14:0/17:0) + Hydrogen Ion => PE(14:0/16:1(9Z)) + Carbon dioxide; enzyme: Phosphatidylserine decarboxylase proenzyme (psd)
6. PG(16:1(9Z)/16:1(9Z)) + PE(14:0/16:1(9Z)) => CL(16:1(9Z)/16:1(9Z)/16:1(9Z)/14:0) + Ethanolamine; enzyme: Cardiolipin synthase C (clsC)

Proteins
1-acyl-sn-glycerol-3-phosphate acyltransferase (plsC, b3018, P26647); Acyl carrier protein (acpP, b1094, P0A6A8); CDP-diacylglycerol--glycerol-3-phosphate 3-phosphatidyltransferase (pgsA, b1912, P0ABF8); CDP-diacylglycerol--serine O-phosphatidyltransferase (pssA, b2585, P23830); Cardiolipin synthase C (clsC, b1046, P75919); Glycerol-3-phosphate acyltransferase (plsB, b4041, P0A7A7); Glycerol-3-phosphate dehydrogenase [NAD(P)+] (gpsA, b3608, P0A6S7); Phosphatidate cytidylyltransferase (cdsA, b0175, P0ABG1); Phosphatidylglycerophosphatase A (pgpA, b0418, P18200); Phosphatidylglycerophosphatase B (pgpB, b1278, P0A924); Phosphatidylserine decarboxylase proenzyme (psd, b4160, P0A8K1)

Metabolites
CDP-DG(19:1(9Z)/18:1(9Z)); CL(16:1(9Z)/16:1(9Z)/16:1(9Z)/14:0); Carbon dioxide; Coenzyme A; Cytidine monophosphate; Cytidine triphosphate; DG(19:1(9Z)/18:1(9Z)/0:0); Dihydroxyacetone phosphate; Ethanolamine; Glycerol 3-phosphate; Hydrogen ion; L-Serine; LPA(18:1(9Z)/0:0); NADP; NADPH; Octadecenoyl-CoA (N-C18:1CoA); PE(14:0/16:1(9Z)); PG(16:1(9Z)/16:1(9Z)); PGP(16:1(9Z)/16:1(9Z)); PGP(18:1(9Z)/18:1(9Z)); PS(14:0/17:0); PS(19:iso/18:1(9Z)); Phosphate; Pyrophosphate; Stearoyl-CoA; Water

Pathway: phospholipid biosynthesis CL(16:1(9Z)/16:1(9Z)/16:1(9Z)/14:0) (PW001523)